Caulobacter_AP07_pacbio.gbk_genome_proteins_newids (pranjan77/syncom_tests): PHAs Metabolism
Organism: an organism or community that the file does not name
6 reactions and 1 gene.
The model file names no subsystems; reactions are grouped by the subsystem or pathway that their identifiers have in BiGG, VMH, KEGG or MetaCyc, so a group may be only a fragment of its pathway.

1. 3R  3 Hydroxyacyl CoANADP oxidoreductase, EC 1.1.1.36
   3-Oxodecanoyl-CoA + H+ + NADPH ⇌ (R)-Hydroxydecanoyl-CoA + NADP+  (cytosol)

2. 3 hydroxyacyl Coa dehydratase   3R  3 hydroxydecanoyl CoA
   (R)-Hydroxydecanoyl-CoA ⇌ Trans-Dec-2-enoyl-CoA + H2O  (cytosol)
   Genes: Caulobacter_AP07_pacbio_PROKKA_02457

3. R  Hydroxyacyl CoANADP oxidoreductase
   3-Oxododecanoyl-CoA + H+ + NADPH ⇌ (R)-3-Hydroxydodecanoyl-CoA + NADP+  (cytosol)

4. 3 hydroxyacyl Coa dehydratase   3R  3 hydroxydodecanoyl CoA
   (R)-3-Hydroxydodecanoyl-CoA ⇌ Trans-Dodec-2-enoyl-CoA + H2O  (cytosol)
   Genes: Caulobacter_AP07_pacbio_PROKKA_02457

5. 3R  3 Hydroxyacyl CoANADP oxidoreductase, EC 1.1.1.36
   3-Oxotetradecanoyl-CoA + H+ + NADPH ⇌ (R)-3-hydroxytetradecanoyl-coa + NADP+  (cytosol)

6. 3 hydroxyacyl Coa dehydratase   3R  3 hydroxytetradecanoyl CoA
   (R)-3-hydroxytetradecanoyl-coa ⇌ H2O + Trans-Tetradec-2-enoyl-CoA  (cytosol)
   Genes: Caulobacter_AP07_pacbio_PROKKA_02457